One subsystem of AGORA 1.03 Weissella cibaria KACC 11862, a genome-scale metabolic model of Weissella cibaria KACC 11862: 58 reactions and 36 genes.

reaction | equation | compartment | EC | gene rule | PMID
2,3-Cyclic UMP 3-nucleotidohydrolase | 2,3-cyclic UMP(1-) + H2O => 3-UMP(2-) + H+ | cytosol | - | g.28337.CDS.1305 | -
2,3-Cyclic CMP 3-nucleotidohydrolase | 2,3-Cyclic CMP + H2O => 3-cmp + H+ | cytosol | - | g.28337.CDS.1305 | -
2,3-Cyclic AMP 3-nucleotidohydrolase | 2,3-Cyclic AMP + H2O => 3-AMP(2-) + H+ | cytosol | - | g.28337.CDS.1305 | -
2,3-Cyclic GMP 3-nucleotidohydrolase | 2,3-Cyclic GMP + H2O => 3-GMP + H+ | cytosol | - | g.28337.CDS.1305 | -
adenine deaminase | Adenine + H2O + H+ => Hypoxanthine + Ammonium | cytosol | 3.5.4.2 | g.28337.CDS.1117 | -
Adenylate Kinase | AMP + ATP <=> 2 ADP | cytosol | 2.7.4.3 | 911104.3.peg.30 | -
Adentylate Kinase (GTP) | AMP + GTP <=> ADP + GDP | cytosol | 2.7.4.10, 2.7.4.4 | 911104.3.peg.30 | -
Adenosine Kinase | Adenosine + ATP => ADP + AMP + H+ | cytosol | 2.7.1.20, 2.7.1.74 | g.28337.CDS.1536 | -
ADPribose Diphosphatase | ADPribose + H2O => AMP + 2 H+ + alpha-D-Ribose 5-phosphate | cytosol | 3.6.1.13 | g.28337.CDS.1682 | -
3, 5-Bisphosphate Nucleotidase | H2O + adenosine 3,5-bismonophosphate(4-) => AMP + phosphate | cytosol | 3.1.3.7, 3.1.3.97 | unknown gene | -
ATPcytidine 5-Phosphotransferase | ATP + Cytidine => ADP + CMP + H+ | cytosol | 2.7.1.213, 2.7.1.48 | g.28337.CDS.1674 | -
cytidine kinase (GTP) | Cytidine + GTP => CMP + GDP + H+ | cytosol | 2.7.1.213, 2.7.1.48 | g.28337.CDS.1674 | -
Cytidylate Kinase (CMP) | ATP + CMP <=> ADP + CDP | cytosol | 2.7.4.14, 2.7.4.25 | g.28337.CDS.831 | -
adenylate kinase (CTP) | AMP + CTP <=> ADP + CDP | cytosol | - | 911104.3.peg.30 | -
Nucleoside-Diphosphate Kinase (ATP:CDP) | ATP + CDP <=> ADP + CTP | cytosol | 2.7.4.6 | g.28337.CDS.818 | -
Ribonucleoside-Diphosphate Reductase (CDP) | CDP + Reduced thioredoxin => dCDP + H2O + Oxidized thioredoxin | cytosol | 1.17.4.1 | g.28337.CDS.1499 and g.28337.CDS.1033 and g.28337.CDS.1890 | -
adenylate kinase (dCTP) | AMP + dCTP <=> ADP + dCDP | cytosol | - | 911104.3.peg.30 | -
Cytidylate Kinase (dCMP) | ATP + dCMP <=> ADP + dCDP | cytosol | 2.7.4.13, 2.7.4.14, 2.7.4.25 | g.28337.CDS.831 | -
Nucleoside-Diphosphate Kinase (ATP:dCDP) | ATP + dCDP <=> ADP + dCTP | cytosol | 2.7.4.6 | g.28337.CDS.818 | -
Deoxyadenosine Kinase | ATP + 2-deoxyadenosine => ADP + dAMP(2-) + H+ | cytosol | 2.7.1.145, 2.7.1.74, 2.7.1.76 | (g.28337.CDS.1157 or g.28337.CDS.468) and (g.28337.CDS.468 or g.28337.CDS.1157) | -
ATP:AMP Phosphotransferase Ec:2.7.4.11 | ATP + dAMP(2-) <=> ADP + dADP | cytosol | - | g.28337.CDS.424 | -
adenylate kinase (dATP) | AMP + dATP <=> ADP + dADP | cytosol | - | 911104.3.peg.30 | -
guanylate kinase (GMPdATP) | dATP + GMP <=> dADP + GDP | cytosol | 2.7.4.8 | g.28337.CDS.1469 or g.28337.CDS.663 | -
Nucleoside-Diphosphate Kinase (ATP:dADP) | ATP + dADP <=> ADP + dATP | cytosol | 2.7.4.6 | g.28337.CDS.818 | -
Deoxyuridine Kinase (ATP:Deoxyuridine) | ATP + Deoxyuridine => ADP + dUMP + H+ | cytosol | 2.7.1.145, 2.7.1.21 | g.28337.CDS.1554 or g.28337.CDS.563 or g.28337.CDS.238 | -
Thymidylate Synthase | dUMP + 5,10-Methylenetetrahydrofolate => 7,8-Dihydrofolate + dTMP | cytosol | 2.1.1.45 | g.28337.CDS.1421 | -
DTMP Kinase | ATP + dTMP => ADP + dTDP | cytosol | 2.7.4.12, 2.7.4.13, 2.7.4.9 | g.28337.CDS.249 | -
adenylate kinase (dTTP) | AMP + dTTP <=> ADP + dTDP | cytosol | - | 911104.3.peg.30 | -
Nucleoside-Diphosphate Kinase (ATP:dTDP) | ATP + dTDP <=> ADP + dTTP | cytosol | 2.7.4.6 | g.28337.CDS.818 | -
ATP:dUMP Phosphotransferase | ATP + dUMP <=> ADP + dUDP | cytosol | - | g.28337.CDS.475 or (g.28337.CDS.1469 or g.28337.CDS.663) | -
adenylate kinase (dUTP) | AMP + dUTP <=> ADP + dUDP | cytosol | - | 911104.3.peg.30 | -
Nucleoside-Diphosphate Kinase (ATP:dUDP) | ATP + dUDP <=> ADP + dUTP | cytosol | 2.7.4.6 | g.28337.CDS.818 | -
Guanosine ribohydrolase | Guanosine + H2O => Guanine + D-ribose | cytosol | 3.2.2.1, 3.2.2.8 | g.28337.CDS.1590 or g.28337.CDS.460 or g.28337.CDS.1987 or g.28337.CDS.210 | -
Inosine hydrolase | H2O + Inosine => Hypoxanthine + D-ribose | cytosol | 3.2.2.1, 3.2.2.2, 3.2.2.8 | g.28337.CDS.1987 or g.28337.CDS.210 or g.28337.CDS.1590 or g.28337.CDS.460 | -
Nucleoside-Diphosphate Kinase (ATP:GDP) | ATP + GDP <=> ADP + GTP | cytosol | 2.7.4.6 | g.28337.CDS.818 | -
Nucleoside-Diphosphate Kinase (ATP:UDP) | ATP + UDP <=> ADP + UTP | cytosol | 2.7.4.6 | 911104.3.peg.20 | -
CTP Synthase (NH3) | ATP + Ammonium + UTP => ADP + CTP + 2 H+ + phosphate | cytosol | 6.3.4.2 | g.28337.CDS.593 or g.28337.CDS.1630 | -
UTPcytidine 5-phosphotransferase | Cytidine + UTP => CMP + H+ + UDP | cytosol | - | g.28337.CDS.1674 | -
Uridine triphosphate:AMP phosphotransferase | AMP + UTP <=> ADP + UDP | cytosol | - | 911104.3.peg.30 | -
Ribonucleoside-Diphosphate Reductase (ADP) | ADP + Reduced thioredoxin => dADP + H2O + Oxidized thioredoxin | cytosol | 1.17.4.1 | g.28337.CDS.1499 and g.28337.CDS.1890 and g.28337.CDS.1033 | -
Ribonucleoside-Diphosphate Reductase (GDP) | GDP + Reduced thioredoxin => dGDP + H2O + Oxidized thioredoxin | cytosol | 1.17.4.1 | g.28337.CDS.1499 and g.28337.CDS.1890 and g.28337.CDS.1033 | -
adenylate kinase (dGTP) | AMP + dGTP <=> ADP + dGDP | cytosol | - | 911104.3.peg.30 | -
Deoxyguanylate Kinase (dGMP:ATP) | ATP + dGMP <=> ADP + dGDP | cytosol | 2.7.4.12, 2.7.4.13, 2.7.4.8 | (g.28337.CDS.663 or g.28337.CDS.1469) or (g.28337.CDS.663 or g.28337.CDS.1469) | -
Nucleoside-Diphosphate Kinase (ATP:dGDP) | ATP + dGDP <=> ADP + dGTP | cytosol | 2.7.4.6 | g.28337.CDS.818 | -
Nucleoside triphosphate tripolyhydrolase | dGTP + H2O => Deoxyguanosine + triphosphate(5-) | cytosol | 3.1.5.1 | g.28337.CDS.587 | -
ATP:Deoxyguanosine 5-Phosphotransferase | ATP + Deoxyguanosine => ADP + dGMP + H+ | cytosol | - | ((g.28337.CDS.1157 or g.28337.CDS.468) and (g.28337.CDS.468 or g.28337.CDS.1157)) or (g.28337.CDS.1157 or g.28337.CDS.468) | -
adenylate kinase (Inorganic triphosphate) | AMP + triphosphate(5-) <=> ADP + Diphosphate | cytosol | 2.7.4.3 | g.28337.CDS.424 | -
Ribonucleoside-Diphosphate Reductase (UDP) | Reduced thioredoxin + UDP => dUDP + H2O + Oxidized thioredoxin | cytosol | 1.17.4.1 | g.28337.CDS.1499 and g.28337.CDS.1890 and g.28337.CDS.1033 | -
Thymidine Kinase (ATP:Thymidine) | ATP + Thymidine => ADP + dTMP + H+ | cytosol | 2.7.1.145, 2.7.1.21 | g.28337.CDS.1554 or g.28337.CDS.238 or g.28337.CDS.563 | -
UMP Kinase | ATP + UMP <=> ADP + UDP | cytosol | 2.7.4.14, 2.7.4.22, 2.7.4.4 | 911104.3.peg.819 | -
Xanthosine hydrolase | H2O + xanthosine => D-ribose + Xanthine | cytosol | 3.2.2.1 | g.28337.CDS.1987 or g.28337.CDS.210 or g.28337.CDS.1590 or g.28337.CDS.460 | -
Adenylosuccinate Synthase | L-aspartate(1-) + GTP + IMP => N6-(1,2-Dicarboxyethyl)-AMP + GDP + 2 H+ + phosphate | cytosol | 6.3.4.4 | 911104.3.peg.664 | -
ITPcytidine 5-phosphotransferase | Cytidine + ITP(3-) => CMP + H+ + IDP(3-) | cytosol | - | g.28337.CDS.831 | -
Nucleoside-Diphosphate Kinase (ATP:IDP) | ATP + IDP(3-) <=> ADP + ITP(3-) | cytosol | 2.7.4.6 | g.28337.CDS.818 | -
Guanylate Kinase (GMP:ATP) | ATP + GMP <=> ADP + GDP | cytosol | 2.7.4.8 | (g.28337.CDS.663 or g.28337.CDS.1469) or (g.28337.CDS.663 or g.28337.CDS.1469) | -
GMP Reductase | GMP + 2 H+ + NADPH => IMP + NADP+ + Ammonium | cytosol | 1.7.1.7 | g.28337.CDS.715 | -
IMP Dehydrogenase | H2O + IMP + NAD+ => H+ + NADH + Xanthosine 5-phosphate | cytosol | 1.1.1.205 | 911104.3.peg.1170 or 911104.3.peg.1171 | -
GMP Synthase | ATP + L-glutamine + H2O + Xanthosine 5-phosphate => AMP + L-glutamate(1-) + GMP + 2 H+ + Diphosphate | cytosol | 6.3.5.2 | 911104.3.peg.1319 | -

Genes: g.28337.CDS.1305, g.28337.CDS.1117, 911104.3.peg.30, g.28337.CDS.424, g.28337.CDS.1536, g.28337.CDS.1682, 911104.3.peg.664, g.28337.CDS.593, g.28337.CDS.1630, g.28337.CDS.1674, g.28337.CDS.831, g.28337.CDS.1157, g.28337.CDS.468, g.28337.CDS.663, g.28337.CDS.1469, g.28337.CDS.249, g.28337.CDS.1554, g.28337.CDS.563, g.28337.CDS.238, g.28337.CDS.715, 911104.3.peg.1319, g.28337.CDS.1590, g.28337.CDS.460, g.28337.CDS.1987, g.28337.CDS.210, 911104.3.peg.1170, 911104.3.peg.1171, g.28337.CDS.818, 911104.3.peg.20, g.28337.CDS.587, g.28337.CDS.1499, g.28337.CDS.1890, g.28337.CDS.1033, g.28337.CDS.1421, 911104.3.peg.819, g.28337.CDS.475

Subsystem: Nucleotide interconversion